ethylene glycol degradation in an organism or community that the file does not name
Subsystem of GCA_040096145.1 (dienerlab/2026_strain_course), a genome-scale metabolic model of an organism or community that the file does not name. It holds 6 reactions and 11 genes.

1. 1,2-Ethanediol:NAD+ oxidoreductase (rxn01305_c0), EC 1.1.1.77
   NAD + 1,2-Ethanediol <=> H+ + NADH + Glycolaldehyde  (cytosol)
   Genes: JBBMFH010000019_1_57
   KEGG R01781; MetaNetX MNXR107167

2. glycolaldehyde:NAD+ oxidoreductase (rxn00979_c0), EC 1.2.1.21
   H2O + NAD + Glycolaldehyde <=> 2 H+ + NADH + Glycolate  (cytosol)
   Genes: JBBMFH010000007_1_132 or JBBMFH010000012_1_32 or JBBMFH010000012_1_91 or JBBMFH010000016_1_84 or JBBMFH010000017_1_39 or JBBMFH010000024_1_24 or JBBMFH010000029_1_24 or JBBMFH010000029_1_8 or JBBMFH010000035_1_39 or JBBMFH010000042_1_10
   KEGG R01333; MetaNetX MNXR100060

3. Propane-1,2-diol:NAD+ oxidoreductase (rxn01615_c0), EC 1.1.1.77
   NAD + 1,2-Propanediol <=> H+ + NADH + L-Lactaldehyde  (cytosol)
   Genes: JBBMFH010000019_1_57
   KEGG R02257; MetaNetX MNXR107413

4. (S)-lactaldehyde:NAD+ oxidoreductase (rxn01053_c0), EC 1.2.1.21
   H2O + NAD + L-Lactaldehyde => 2 H+ + NADH + L-Lactate  (cytosol)
   Genes: JBBMFH010000007_1_132 or JBBMFH010000012_1_32 or JBBMFH010000012_1_91 or JBBMFH010000016_1_84 or JBBMFH010000017_1_39 or JBBMFH010000024_1_24 or JBBMFH010000029_1_24 or JBBMFH010000029_1_8 or JBBMFH010000035_1_39 or JBBMFH010000042_1_10
   KEGG R01446; MetaNetX MNXR101018

5. (S)-Propane-1,2-diol:NAD+ oxidoreductase (rxn15317_c0), EC 1.1.1.77
   NAD + (2S)-propane-1,2-diol <=> H+ + NADH + L-Lactaldehyde  (cytosol)
   Genes: JBBMFH010000019_1_57

6. (R)-Propane-1,2-diol:NAD+ oxidoreductase (rxn02209_c0), EC 1.1.1.77
   NAD + (R)-1,2-Propanediol <=> H+ + NADH + D-Lactaldehyde  (cytosol)
   Genes: JBBMFH010000019_1_57
   KEGG R03080; MetaNetX MNXR95713